Lactobacillus delbrueckii subsp. lactis DSM 20072 (Tjmoutinho/Lactobacillus): Atrazine degradation
Organism: Lactobacillus delbrueckii subsp. lactis DSM 20072
4 reactions and 3 genes.
The model file names no subsystems; reactions are grouped by the subsystem or pathway that their identifiers have in BiGG, VMH, KEGG or MetaCyc, so a group may be only a fragment of its pathway.

- H2O + H+ + Cyromazine ⇌ NH3 + N-Cyclopropylammeline in the cytosol. rxn04779 (EC 3.5.4.-), encoded by 888027_._3_._peg_._1283.
- H2O + H+ + N-Cyclopropylammeline ⇌ NH3 + N-Cyclopropylammelide in the cytosol. rxn04780 (EC 3.5.4.-), encoded by 888027_._3_._peg_._1283.
- H2O + H+ + N-Cyclopropylammelide ⇌ Cyanuric acid + Cyclopropylamine in the cytosol. rxn04781 (EC 3.5.4.-), encoded by 888027_._3_._peg_._1283.
- H2O + Biuret ⇌ NH3 + Allophanate in the cytosol. biuret amidohydrolase (EC 3.5.1.84), encoded by 888027_._3_._peg_._1675 or 888027_._3_._peg_._934.

Genes: 888027_._3_._peg_._1283, 888027_._3_._peg_._1675, 888027_._3_._peg_._934